# Cardiolipin Biosynthesis CL(18:1(9Z)/22:6(4Z,7Z,10Z,13Z,16Z,19Z)/18:1(9Z)/22:5(4Z,7Z,10Z,13Z,16Z)) (SMP0655378)

Organism: Rattus norvegicus
Category: Metabolite Pathway / Metabolic

## Description
Cardiolipin (CL) is an important component of the inner mitochondrial membrane where it constitutes about 20% of the total lipid composition. It is essential for the optimal function of numerous enzymes that are involved in mitochondrial energy metabolism (Wikipedia). Cardiolipin biosynthesis occurs mainly in the mitochondria, but there also exists an alternative synthesis route for CDP-diacylglycerol that takes place in the endoplasmic reticulum. This second route may supplement this pathway. All membrane-localized enzymes are coloured dark green in the image. First, dihydroxyacetone phosphate (or glycerone phosphate) from glycolysis is used by the cytosolic enzyme glycerol-3-phosphate dehydrogenase [NAD(+)] to synthesize sn-glycerol 3-phosphate. Second, the mitochondrial outer membrane enzyme glycerol-3-phosphate acyltransferase esterifies an acyl-group to the sn-1 position of sn-glycerol 3-phosphate to form 1-acyl-sn-glycerol 3-phosphate (lysophosphatidic acid or LPA). Third, the enzyme 1-acyl-sn-glycerol-3-phosphate acyltransferase converts LPA into phosphatidic acid (PA or 1,2-diacyl-sn-glycerol 3-phosphate) by esterifying an acyl-group to the sn-2 position of the glycerol backbone. PA is then transferred to the inner mitochondrial membrane to continue cardiolipin synthesis. Fourth, magnesium-dependent phosphatidate cytidylyltransferase catalyzes the conversion of PA into CDP-diacylglycerol. Fifth, CDP-diacylglycerol--glycerol-3-phosphate 3-phosphatidyltransferase synthesizes phosphatidylglycerophosphate (PGP). Sixth, phosphatidylglycerophosphatase and protein-tyrosine phosphatase dephosphorylates PGP to form phosphatidylglycerol (PG). Last, cardiolipin synthase catalyzes the synthesis of cardiolipin by transferring a phosphatidyl group from a second CDP-diacylglycerol to PG. It requires a divalent metal cation cofactor.

## References
PMID 15057822, PMID 22673903, PMID 15489334, PMID 15632090